flavonoid di-C-glucosylation in Ectocarpus
Subsystem of phaeogem Ectocarpus sp3 FEMALE, a genome-scale metabolic model of Ectocarpus. It holds 4 reactions and 7 genes.

1. 4-Coumarate:CoA ligase (AMP-forming)
   4-coumarate + CoA + ATP -> (E)-4-coumaroyl-CoA + AMP + diphosphate  (cytosol)
   Genes: Ecto_sp3_F_contig7106_15203_1

2. rxn01178
   3 H+ + 3 malonyl-CoA + (E)-4-coumaroyl-CoA -> naringenin chalcone + 3 CO2 + 4 CoA  (cytosol)
   Genes: (Ecto_sp3_F_contig4234_11181_1 and Ecto_sp3_F_contig1021_284_1 and Ecto_sp3_F_contig11140_1010_1) or (Ecto_sp3_F_contig1021_284_1) or (Ecto_sp3_F_contig11140_1010_1) or (Ecto_sp3_F_contig4234_11181_1) or (Ecto_sp3_F_contig4234_11181_1 and Ecto_sp3_F_contig1021_284_1)

3. Naringenin chalcone isomerase
   naringenin chalcone -> (2S)-naringenin  (cytosol)
   Genes: (Ecto_sp3_F_contig5490_13229_1) or (Ecto_sp3_F_contig5490_13229_1 and Ecto_sp3_F_contig2222_6714_1) or (Ecto_sp3_F_contig2222_6714_1) or (Ecto_sp3_F_contig705_15145_1)

4. RXN-11468
   dihydro-4-coumaroyl-CoA + 3 malonyl-CoA + 3 H+ -> phloretin + 4 CoA + 3 CO2  (cytosol)
   Genes: (Ecto_sp3_F_contig11140_1010_1) or (Ecto_sp3_F_contig1021_284_1) or (Ecto_sp3_F_contig4234_11181_1) or (Ecto_sp3_F_contig4234_11181_1 and Ecto_sp3_F_contig1021_284_1 and Ecto_sp3_F_contig11140_1010_1) or (Ecto_sp3_F_contig4234_11181_1 and Ecto_sp3_F_contig1021_284_1)

Genes: Ecto_sp3_F_contig7106_15203_1, Ecto_sp3_F_contig5490_13229_1, Ecto_sp3_F_contig2222_6714_1, Ecto_sp3_F_contig705_15145_1, Ecto_sp3_F_contig4234_11181_1, Ecto_sp3_F_contig1021_284_1, Ecto_sp3_F_contig11140_1010_1